Dioxin degradation in Staphylococcus pseudintermedius (strain ED99)
Subsystem of Path2Models BMID000000142401, a genome-scale metabolic model of Staphylococcus pseudintermedius (strain ED99). It holds 1 reaction and 1 gene.
The model assigns no subsystems; reactions are grouped by the KEGG pathway of their KEGG reaction, so a group may be only a fragment of its pathway. Arrows are two-way because the pipeline did not curate directions.

1. R03966 (MNXR59574_i), EC 5.3.2.-, 5.3.2.6
   (3E)-2-oxohex-3-enedioate ⇌ (3E)-2-oxohex-3-enedioate  (intracellular)
   Genes: SPSE_1408
   KEGG R03966